Cofactor and Prosthetic Group Biosynthesis in Klebsiella pneumoniae strain KP6973
Subsystem of iYL1228 strain model KP6973, a genome-scale metabolic model of Klebsiella pneumoniae strain KP6973. It holds 148 reactions and 133 genes.

reaction | equation | compartment | EC | gene rule | PMID
ACPS1: Acyl-carrier protein synthase | Apoprotein + CoA -> Acyl carrier protein + H+ + Adenosine 3',5'-bisphosphate | cytosol | 2.7.8.7 | acpS [KPN_02888] | -
ADCS: 4-amino-4-deoxychorismate synthase | Chorismate + L-Glutamine -> 4-amino-4-deoxychorismate + L-Glutamate | cytosol | 2.6.1.85 | pabB [KPN_02328] and pabA [KPN_03746] | -
ADCL: 4-aminobenzoate synthase | 4-amino-4-deoxychorismate -> 4-Aminobenzoate + H+ + Pyruvate | cytosol | 4.1.3.38 | pabC [KPN_01094] | -
DXPS: 1-deoxy-D-xylulose 5-phosphate synthase | Glyceraldehyde 3-phosphate + H+ + Pyruvate -> CO2 + 1-deoxy-D-xylulose 5-phosphate | cytosol | 2.2.1.7 | dxs [KPN_00372] | -
DXPRIi: 1-deoxy-D-xylulose reductoisomerase | 1-deoxy-D-xylulose 5-phosphate + H+ + NADPH -> 2-C-methyl-D-erythritol 4-phosphate + NADP+ | cytosol | 1.1.1.267 | ispC [KPN_00186] | -
MEPCT: 2-C-methyl-D-erythritol 4-phosphate cytidylyltransferase | 2-C-methyl-D-erythritol 4-phosphate + CTP C9H12N3O14P3 + H+ -> 4-(cytidine 5'-diphospho)-2-C-methyl-D-erythritol + Diphosphate | cytosol | 2.7.7.60 | ispD [KPN_03109] | -
CDPMEK: 4-(cytidine 5'-diphospho)-2-C-methyl-D-erythritol kinase | 4-(cytidine 5'-diphospho)-2-C-methyl-D-erythritol + ATP C10H12N5O13P3 -> 2-phospho-4-(cytidine 5'-diphospho)-2-C-methyl-D-erythritol + ADP C10H12N5O10P2 + H+ | cytosol | 2.7.1.148 | ispE [KPN_02237] | -
MECDPS: 2-C-methyl-D-erythritol 2,4-cyclodiphosphate synthase | 2-phospho-4-(cytidine 5'-diphospho)-2-C-methyl-D-erythritol -> 2-C-methyl-D-erythritol 2,4-cyclodiphosphate + CMP C9H12N3O8P | cytosol | 4.6.1.12 | ispF [KPN_03108] | -
MECDPDH2: 2C-methyl-D-erythritol 2,4 cyclodiphosphate dehydratase | 2-C-methyl-D-erythritol 2,4-cyclodiphosphate + NADH -> 1-hydroxy-2-methyl-2-(E)-butenyl 4-diphosphate + H2O + NAD+ | cytosol | - | ispG [KPN_02845] | -
DMPPS: 1-hydroxy-2-methyl-2-(E)-butenyl 4-diphosphate reductase (dmpp) | 1-hydroxy-2-methyl-2-(E)-butenyl 4-diphosphate + H+ + NADH -> Dimethylallyl diphosphate + H2O + NAD+ | cytosol | 1.17.1.2 | ispH [KPN_00024] | -
DMATT: Dimethylallyltranstransferase | Dimethylallyl diphosphate + Isopentenyl diphosphate -> Geranyl diphosphate + Diphosphate | cytosol | 2.5.1.1 | ispA [KPN_00373] | -
GRTT: Geranyltranstransferase | Geranyl diphosphate + Isopentenyl diphosphate -> Farnesyl diphosphate + Diphosphate | cytosol | 2.5.1.10 | ispA [KPN_00373] | -
HEMEOS: Heme O synthase | Farnesyl diphosphate + H2O + Protoheme C34H30FeN4O4 -> Heme O C49H56FeN4O5 + Diphosphate | cytosol | 2.5.1.- | cyoE [KPN_00390] | -
OCTDPS: Octaprenyl pyrophosphate synthase | Farnesyl diphosphate + 5 Isopentenyl diphosphate -> All-trans-Octaprenyl diphosphate + 5 Diphosphate | cytosol | 2.5.1.90 | ispB [KPN_03597] | -
DHNAOT4: 1,4-dihydroxy-2-naphthoate octaprenyltransferase | 1,4-Dihydroxy-2-naphthoate + H+ + All-trans-Octaprenyl diphosphate -> 2-Demethylmenaquinol 8 + CO2 + Diphosphate | cytosol | 2.5.1.74 | menA [KPN_04225] | -
AMMQLT8: S-adenosylmethione:2-demthylmenaquinole methyltransferase (menaquinone 8) | 2-Demethylmenaquinol 8 + S-Adenosyl-L-methionine -> S-Adenosyl-L-homocysteine + H+ + Menaquinol 8 | cytosol | 2.1.1.163 | ubiE [KPN_04329] | -
HBZOPT: Hydroxybenzoate octaprenyltransferase | 4-Hydroxybenzoate + All-trans-Octaprenyl diphosphate -> 3-Octaprenyl-4-hydroxybenzoate + Diphosphate | cytosol | 2.5.1.39 | ubiA [KPN_04428] | -
OPHBDC: Octaprenyl-hydroxybenzoate decarboxylase | 3-Octaprenyl-4-hydroxybenzoate + H+ -> 2-Octaprenylphenol + CO2 | cytosol | 4.1.1.98 | ubiD [KPN_04337] | -
OPHHX: 2-Octaprenylphenol hydroxylase | 2-Octaprenylphenol + 0.5 O2 -> 2-Octaprenyl-6-hydroxyphenol | cytosol | - | ubiB [KPN_04331] | -
OHPHM: 2-octaprenyl-6-hydroxyphenol methylase | 2-Octaprenyl-6-hydroxyphenol + S-Adenosyl-L-methionine -> 2-Octaprenyl-6-methoxyphenol + S-Adenosyl-L-homocysteine + H+ | cytosol | 2.1.1.222 | ubiG [KPN_02641] | -
OMPHHX: 2-octaprenyl-6-methoxyphenol hydroxylase | 2-Octaprenyl-6-methoxyphenol + 0.5 O2 -> 2-Octaprenyl-6-methoxy-1,4-benzoquinol | cytosol | - | ubiH [KPN_03343] | -
OMBZLM: 2-Octaprenyl-6-methoxy-benzoquinol methylase | 2-Octaprenyl-6-methoxy-1,4-benzoquinol + S-Adenosyl-L-methionine -> 2-Octaprenyl-3-methyl-6-methoxy- 1,4-benzoquinol + S-Adenosyl-L-homocysteine + H+ | cytosol | 2.1.1.201 | ubiE [KPN_04329] | -
OMMBLHX: 2-Octaprenyl-3-methyl-6-methoxy-1,4-benzoquinol hydroxylase | 2-Octaprenyl-3-methyl-6-methoxy- 1,4-benzoquinol + 0.5 O2 -> 2-Octaprenyl-3-methyl-5-hydroxy-6-methoxy-1,4-benzoquinol | cytosol | - | ubiF [KPN_00687] | -
DMQMT: 3-Dimethylubiquinonol 3-methyltransferase | 2-Octaprenyl-3-methyl-5-hydroxy-6-methoxy-1,4-benzoquinol + S-Adenosyl-L-methionine -> S-Adenosyl-L-homocysteine + H+ + Ubiquinol-8 | cytosol | 2.1.1.64 | ubiG [KPN_02641] | -
UDCPDPS: Undecaprenyl diphosphate synthase | Farnesyl diphosphate + 8 Isopentenyl diphosphate -> 8 Diphosphate + Undecaprenyl diphosphate | cytosol | 2.5.1, 2.5.1.31, 2.5.1. | uppS [KPN_00187] | -
IPDDI: Isopentenyl-diphosphate D-isomerase | Isopentenyl diphosphate <-> Dimethylallyl diphosphate | cytosol | 5.3.3.2 | idi [KPN_03317] | -
IPDPS: 1-hydroxy-2-methyl-2-(E)-butenyl 4-diphosphate reductase (ipdp) | 1-hydroxy-2-methyl-2-(E)-butenyl 4-diphosphate + H+ + NADH -> H2O + Isopentenyl diphosphate + NAD+ | cytosol | 1.17.1.2 | ispH [KPN_00024] | -
PDX5PS: Pyridoxine 5'-phosphate synthase | 1-deoxy-D-xylulose 5-phosphate + NAD+ + O-Phospho-4-hydroxy-L-threonine -> CO2 + 2 H2O + H+ + NADH + Pyridoxine 5'-phosphate + Phosphate | cytosol | - | pdxJ [KPN_02889] and pdxA [KPN_00049] | -
PDX5POi: Pyridoxine 5'-phosphate oxidase | O2 + Pyridoxine 5'-phosphate -> Hydrogen peroxide + Pyridoxal 5'-phosphate | cytosol | 1.4.3.5 | pdxH [KPN_01976] | -
ALATA_D2: D-alanine transaminase | D-Alanine + Pyridoxal 5'-phosphate -> Pyridoxamine 5'-phosphate + Pyruvate | cytosol | - | ltaE [KPN_00903] and glyA [KPN_02876] | -
HYPOE: Hypothetical enyme | H2O + Pyridoxamine 5'-phosphate -> Phosphate + Pyridoxamine | cytosol | 3.1.3.74 | - | -
PYDAMK: Pyridoxamine kinase | ATP C10H12N5O13P3 + Pyridoxamine -> ADP C10H12N5O10P2 + H+ + Pyridoxamine 5'-phosphate | cytosol | 2.7.1.35 | pdxK [KPN_02766] | -
PYAM5PO: Pyridoxamine 5'-phosphate oxidase | H2O + O2 + Pyridoxamine 5'-phosphate -> Hydrogen peroxide + Ammonium + Pyridoxal 5'-phosphate | cytosol | 1.4.3.5 | pdxH [KPN_01976] | -
ALATA_L2: Alanine transaminase | L-Alanine + Pyridoxal 5'-phosphate -> Pyridoxamine 5'-phosphate + Pyruvate | cytosol | - | ltaE [KPN_00903] and glyA [KPN_02876] | -
PYDXPP: Pyridoxal 5-phosphate phosphatase | H2O + Pyridoxal 5'-phosphate -> Phosphate + Pyridoxal | cytosol | 3.1.3.74 | - | -
PYDXK: Pyridoxal kinase | ATP C10H12N5O13P3 + Pyridoxal -> ADP C10H12N5O10P2 + H+ + Pyridoxal 5'-phosphate | cytosol | 2.7.1.35 | pdxK [KPN_02766] or pdxY [KPN_01974] | -
PDXPP: Pyridoxine 5-phosphate phosphatase | H2O + Pyridoxine 5'-phosphate -> Phosphate + Pyridoxine | cytosol | 3.1.3.74 | - | -
PYDXNK: Pyridoxine kinase | ATP C10H12N5O13P3 + Pyridoxine -> ADP C10H12N5O10P2 + H+ + Pyridoxine 5'-phosphate | cytosol | 2.7.1.35 | pdxK [KPN_02766] | -
THZPSN: Thiazole phosphate synthesis | ATP C10H12N5O13P3 + L-Cysteine + 1-deoxy-D-xylulose 5-phosphate + L-Tyrosine -> 4-Hydroxy-benzyl alcohol + 4-Methyl-5-(2-phosphoethyl)-thiazole + L-Alanine + AMP C10H12N5O7P + CO2 + H2O + H+ + Diphosphate | cytosol | - | thiL [KPN_00369] or (thiI [KPN_00375] and iscS [KPN_02862] and thiS [KPN_04373] and thiH [KPN_04371] and thiF [KPN_04374] and thiG [KPN_04372]) | -
TMPPP: Thiamine-phosphate diphosphorylase | 2-Methyl-4-amino-5-hydroxymethylpyrimidine diphosphate + 4-Methyl-5-(2-phosphoethyl)-thiazole + H+ -> Diphosphate + Thiamin monophosphate | cytosol | 2.5.1.3 | thiE [KPN_04375] | -
TMPK: Thiamine-phosphate kinase | ATP C10H12N5O13P3 + Thiamin monophosphate -> ADP C10H12N5O10P2 + Thiamine diphosphate | cytosol | 2.7.4.16 | thiL [KPN_00369] or thiI [KPN_00375] | -
OXGDC2: 2-oxoglutarate decarboxylase | 2-Oxoglutarate + H+ + Thiamine diphosphate -> CO2 + Succinate semialdehyde-thiamin diphosphate anion | cytosol | 4.1.1.71 | menD [KPN_02662] | -
SHCHCS2: 2-succinyl-6-hydroxy-2,4-cyclohexadiene 1-carboxylate synthase | Isochorismate + Succinate semialdehyde-thiamin diphosphate anion -> 2-Succinyl-6-hydroxy-2,4-cyclohexadiene-1-carboxylate + Pyruvate + Thiamine diphosphate | cytosol | - | menD [KPN_02662] | -
SUCBZS: O-succinylbenzoate-CoA synthase | 2-Succinyl-6-hydroxy-2,4-cyclohexadiene-1-carboxylate -> H2O + O-Succinylbenzoate | cytosol | 4.2.1.113 | menC [KPN_02659] | -
SUCBZL: O-succinylbenzoate-CoA ligase | ATP C10H12N5O13P3 + CoA + O-Succinylbenzoate -> AMP C10H12N5O7P + Diphosphate + O-Succinylbenzoyl-CoA | cytosol | 6.2.1.26 | menE [KPN_02658] | -
NPHS: Naphthoate synthase | O-Succinylbenzoyl-CoA -> CoA + 1,4-Dihydroxy-2-naphthoate | cytosol | 4.1.3.36 | menB [KPN_02660] | -
TDP: Thiamin pyrophosphatase | H2O + Thiamine diphosphate -> H+ + Phosphate + Thiamin monophosphate | cytosol | 3.6.1, 3.6.1.-, 3.6.1.15 | ymfB [KPN_01142] | -
AOXSr: 8-amino-7-oxononanoate synthase | L-Alanine + H+ + Pimeloyl-CoA <-> 8-Amino-7-oxononanoate + CO2 + CoA | cytosol | 2.3.1.47 | bioF [KPN_00801] | -
AMAOTr: Adenosylmethionine-8-amino-7-oxononanoate transaminase | 8-Amino-7-oxononanoate + S-Adenosyl-L-methionine <-> S-Adenosyl-4-methylthio-2-oxobutanoate + 7,8-Diaminononanoate | cytosol | 2.6.1.62 | bioA [KPN_00799] | -
DBTS: Dethiobiotin synthase | ATP C10H12N5O13P3 + CO2 + 7,8-Diaminononanoate -> ADP C10H12N5O10P2 + Dethiobiotin + 3 H+ + Phosphate | cytosol | 6.3.3.3 | bioD [KPN_00803] | -
BTS4: Biotin synthase | S-Adenosyl-L-methionine + Dethiobiotin + Sulfur -> Biotin + 5'-Deoxyadenosine + H+ + L-Methionine | cytosol | 2.8.1.6 | bioB [KPN_00800] | -
5DOAN: 5'-deoxyadenosine nuclosidase | 5'-Deoxyadenosine + H2O -> 5'-deoxyribose + Adenine | cytosol | - | pfs [KPN_00174] | -
DHFS: Dihydrofolate synthase | ATP C10H12N5O13P3 + Dihydropteroate + L-Glutamate -> ADP C10H12N5O10P2 + 7,8-Dihydrofolate + H+ + Phosphate | cytosol | 6.3.2.12, 6.3.2.17 | folC [KPN_02705] | -
DHFR: Dihydrofolate reductase | 7,8-Dihydrofolate + H+ + NADPH <-> NADP+ + 5,6,7,8-Tetrahydrofolate | cytosol | 1.5.1.3 | ydgB [KPN_01523] | -
GLUCYS: Gamma-glutamylcysteine synthetase | ATP C10H12N5O13P3 + L-Cysteine + L-Glutamate -> ADP C10H12N5O10P2 + Gamma-L-Glutamyl-L-cysteine + H+ + Phosphate | cytosol | 6.3.2.2 | gshA [KPN_03019] | -
GTHS: Glutathione synthetase | ATP C10H12N5O13P3 + Gamma-L-Glutamyl-L-cysteine + Glycine -> ADP C10H12N5O10P2 + Reduced glutathione + H+ + Phosphate | cytosol | 6.3.2.3 | gshB [KPN_03380] | -
GTHOr: Glutathione oxidoreductase | Oxidized glutathione + H+ + NADPH <-> 2 Reduced glutathione + NADP+ | cytosol | 1.8.1.7 | gor [KPN_03866] | -
GLUTRS: Glutamyl-tRNA synthetase | ATP C10H12N5O13P3 + L-Glutamate + TRNA (Glu) -> AMP C10H12N5O7P + L-Glutamyl-tRNA(Glu) + Diphosphate | cytosol | 6.1.1, 6.1.1.17, 6.1.1.24 | gltX [KPN_02750] | -
GLUTRR: Glutamyl-tRNA reductase | L-Glutamyl-tRNA(Glu) + H+ + NADPH -> L-Glutamate 1-semialdehyde + NADP+ + TRNA (Glu) | cytosol | 1.2.1.70 | hemA [KPN_02235] | -
G1SAT: Glutamate-1-semialdehyde aminotransferase | L-Glutamate 1-semialdehyde <-> 5-Amino-4-oxopentanoate | cytosol | 5.4.3.8 | hemL [KPN_00169] | -
PPBNGS: Porphobilinogen synthase | 2 5-Amino-4-oxopentanoate -> 2 H2O + H+ + Porphobilinogen | cytosol | 4.2.1.24 | hemB [KPN_00316] | -
HMBS: Hydroxymethylbilane synthase | H2O + 4 Porphobilinogen -> Hydroxymethylbilane + 4 Ammonium | cytosol | 2.5.1.61, 4.3.1.8 | hemC [KPN_04304] | -
UPP3S: Uroporphyrinogen-III synthase | Hydroxymethylbilane -> H2O + Uroporphyrinogen III | cytosol | 4.2.1.75 | hemD [KPN_04303] | -
UPP3MT: Uroporphyrinogen methyltransferase | 2 S-Adenosyl-L-methionine + Uroporphyrinogen III -> 2 S-Adenosyl-L-homocysteine + Dihydrosirohydrochlorin + H+ | cytosol | 2.1.1.107 | hemX [KPN_04302] or cysG [KPN_03754] | -
SHCHD2: Sirohydrochlorin dehydrogenase (NAD) | Dihydrosirohydrochlorin + NAD+ -> H+ + NADH + Sirohydrochlorin | cytosol | 1.3.1.76 | cysG [KPN_03754] | -
SHCHF: Sirohydrochlorin ferrochelatase | Fe2+ + Sirohydrochlorin -> 3 H+ + Siroheme C42H36FeN4O16 | cytosol | 4.99.1.4 | cysG [KPN_03754] | -
UPPDC1: Uroporphyrinogen decarboxylase (uroporphyrinogen III) | 4 H+ + Uroporphyrinogen III -> 4 CO2 + Coproporphyrinogen III | cytosol | 4.1.1.37 | hemE [KPN_04379] | -
CPPPGO: Coproporphyrinogen oxidase (O2 required) | Coproporphyrinogen III + 2 H+ + O2 -> 2 CO2 + 2 H2O + Protoporphyrinogen IX | cytosol | 1.3.3.3 | hemF [KPN_02779] | -
PPPGO: Protoporphyrinogen oxidase (aerobic) | 1.5 O2 + Protoporphyrinogen IX -> 3 H2O + Protoporphyrin | cytosol | 1.3.3.4 | hemG [KPN_04344] | -
PPPGO3: Protoporphyrinogen oxidase (anaerobic) | 3 Fumarate + Protoporphyrinogen IX -> Protoporphyrin + 3 Succinate | cytosol | 1.3.3.4 | hemG [KPN_04344] | -
CPPPGO2: Oxygen Independent coproporphyrinogen-III oxidase | 2 S-Adenosyl-L-methionine + Coproporphyrinogen III -> 2 CO2 + 2 5'-Deoxyadenosine + 2 L-Methionine + Protoporphyrinogen IX | cytosol | 1.3.98.3, 1.3.99.22 | hemN [KPN_04175] or yggW [KPN_03389] | -
OHPBAT: O-Phospho-4-hydroxy-L-threonine:2-oxoglutarate aminotransferase | L-Glutamate + 2-Oxo-3-hydroxy-4-phosphobutanoate <-> 2-Oxoglutarate + O-Phospho-4-hydroxy-L-threonine | cytosol | 2.6.1.52 | serC [KPN_00935] | -
4HTHRS: 4-Hydroxy-L-threonine synthase | H2O + O-Phospho-4-hydroxy-L-threonine -> 4-Hydroxy-L-threonine + Phosphate | cytosol | 4.2.3, 4.2.3.1 | thrC [KPN_00004] | -
AMPMS2: 4-amino-2-methyl-5-phosphomethylpyrimidine synthetase | 5-amino-1-(5-phospho-D-ribosyl)imidazole + H2O + NAD+ -> 4-Amino-2-methyl-5-phosphomethylpyrimidine + 2 Formate + 3 H+ + NADH | cytosol | - | thiC [KPN_04376] | -
PMPK: Phosphomethylpyrimidine kinase | 4-Amino-2-methyl-5-phosphomethylpyrimidine + ATP C10H12N5O13P3 -> 2-Methyl-4-amino-5-hydroxymethylpyrimidine diphosphate + ADP C10H12N5O10P2 | cytosol | 2.7.4.7 | thiD [KPN_02550] | -
2MAHMP: 2-Methyl-4-amino-5-hydroxymethylpyrimidine diphosphatase | 2-Methyl-4-amino-5-hydroxymethylpyrimidine diphosphate + H2O -> 4-Amino-2-methyl-5-phosphomethylpyrimidine + H+ + Phosphate | cytosol | - | cof [KPN_00408] or ymfB [KPN_01142] | -
ASP1DC: Aspartate 1-decarboxylase | L-Aspartate + H+ -> Beta-Alanine + CO2 | cytosol | 4.1.1.11, 4.1.1.15 | panD [KPN_00139] | -
PANTS: Pantothenate synthase | Beta-Alanine + ATP C10H12N5O13P3 + (R)-Pantoate -> AMP C10H12N5O7P + H+ + (R)-Pantothenate + Diphosphate | cytosol | 6.3.2.1 | panC [KPN_00140] | -
PNTK: Pantothenate kinase | ATP C10H12N5O13P3 + (R)-Pantothenate -> D-4'-Phosphopantothenate + ADP C10H12N5O10P2 + H+ | cytosol | 2.7.1.33 | coaA [KPN_04352] | -
PPNCL2: Phosphopantothenate-cysteine ligase | D-4'-Phosphopantothenate + CTP C9H12N3O14P3 + L-Cysteine -> N-((R)-4-Phosphopantothenoyl)-L-cysteine + CMP C9H12N3O8P + H+ + Diphosphate | cytosol | 6.3.2.5 | dfp [KPN_03979] | -
PPCDC: Phosphopantothenoylcysteine decarboxylase | N-((R)-4-Phosphopantothenoyl)-L-cysteine + H+ -> CO2 + Pantetheine 4'-phosphate | cytosol | 4.1.1.36 | dfp [KPN_03979] | -
PTPATi: Pantetheine-phosphate adenylyltransferase | ATP C10H12N5O13P3 + H+ + Pantetheine 4'-phosphate -> Dephospho-CoA + Diphosphate | cytosol | 2.7.7.3 | coaD [KPN_03974] | -
DPCOAK: Dephospho-CoA kinase | ATP C10H12N5O13P3 + Dephospho-CoA -> ADP C10H12N5O10P2 + CoA + H+ | cytosol | 2.7.1.24 | coaE [KPN_00106] | -
ASPO3: L-aspartate oxidase | L-Aspartate + Ubiquinone-8 -> H+ + Iminoaspartate + Ubiquinol-8 | cytosol | - | nadB [KPN_02899] | -
QULNS: Quinolinate synthase | Dihydroxyacetone phosphate + Iminoaspartate -> 2 H2O + Phosphate + Quinolinate | cytosol | 2.5.1.72 | nadA [KPN_00754] | -
NNDPR: Nicotinate-nucleotide diphosphorylase (carboxylating) | 2 H+ + 5-Phospho-alpha-D-ribose 1-diphosphate + Quinolinate -> CO2 + Nicotinate D-ribonucleotide + Diphosphate | cytosol | 2.4.2.19 | nadC [KPN_00111] | -
NNDMBRT: Nicotinate-nucleotide dimethylbenzimidazole phosphoribosyltransferase | 5,6-Dimethylbenzimidazole + Nicotinate D-ribonucleotide -> N1-(5-Phospho-alpha-D-ribosyl)-5,6-dimethylbenzimidazole + H+ + Nicotinate | cytosol | 2.4.2.21 | cobT [KPN_02463] or cobT [KPN_03182] | -
RZ5PP: Alpha-ribazole 5-phosphate phosphatase | N1-(5-Phospho-alpha-D-ribosyl)-5,6-dimethylbenzimidazole + H2O -> Phosphate + N1-(alpha-D-ribosyl)-5,6-dimethylbenzimidazole | cytosol | 3.1.3.73 | phpB [KPN_00670] | -
ADOCBLS: Adenosylcobalamin 5'-phosphate synthase | Adenosine-GDP-cobinamide + N1-(alpha-D-ribosyl)-5,6-dimethylbenzimidazole -> Adenosylcobalamin + GMP C10H12N5O8P + H+ | cytosol | 2.7.8.26 | cobS [KPN_02464] | -
CBLAT: Cob(I)alamin adenosyltransferase | ATP C10H12N5O13P3 + Cob(I)alamin + H+ <-> Adenosylcobalamin + Inorganic triphosphate | cytosol | 2.5.1.17 | btuR [KPN_01266] | -
CBIAT: Cobinamide adenyltransferase | ATP C10H12N5O13P3 + Cobinamide + H+ <-> Adenosyl cobinamide + Inorganic triphosphate | cytosol | 2.5.1.17 | btuR [KPN_01266] | -
ADOCBIK: Adenosyl cobinamide kinase | Adenosyl cobinamide + ATP C10H12N5O13P3 -> Adenosyl cobinamide phosphate + ADP C10H12N5O10P2 + H+ | cytosol | 2.7.1.156 | cobU [KPN_03183] | -
ACBIPGT: Adenosyl cobinamide phosphate guanyltransferase | Adenosyl cobinamide phosphate + GTP C10H12N5O14P3 + H+ -> Adenosine-GDP-cobinamide + Diphosphate | cytosol | 2.7.7.62 | cobU [KPN_03183] | -
NAMNPP: Nicotinic acid mononucleotide pyrophosphorylase | ATP C10H12N5O13P3 + H2O + Nicotinate + 5-Phospho-alpha-D-ribose 1-diphosphate -> ADP C10H12N5O10P2 + Nicotinate D-ribonucleotide + Phosphate + Diphosphate | cytosol | 6.3.4.21 | pncB [KPN_00967] | -
ASPO4: L-aspartate oxidase | L-Aspartate + Menaquinone 8 -> H+ + Iminoaspartate + Menaquinol 8 | cytosol | - | nadB [KPN_02899] | -
ASPO5: L-aspartate oxidase | L-Aspartate + Fumarate -> H+ + Iminoaspartate + Succinate | cytosol | 1.5.99 | nadB [KPN_02899] | -
ASPO6: L-aspartate oxidase | L-Aspartate + O2 -> Hydrogen peroxide + H+ + Iminoaspartate | cytosol | 1.4.3.16 | nadB [KPN_02899] | -
BSORx: Biotin sulfoxide reductase | D-biotin d-sulfoxide + H+ + NADH -> Biotin + H2O + NAD+ | cytosol | - | bisC [KPN_03909] | -
BSORy: Biotin sulfoxide reductase | D-biotin d-sulfoxide + H+ + NADPH -> Biotin + H2O + NADP+ | cytosol | 1.-.-.- | bisC [KPN_03909] | -
CHRPL: Chorismate pyruvate lyase | Chorismate -> 4-Hydroxybenzoate + Pyruvate | cytosol | 4.1.3.40 | ubiC [KPN_04427] | -
DB4PS: 3,4-Dihydroxy-2-butanone-4-phosphate synthase | D-Ribulose 5-phosphate -> 3,4-dihydroxy-2-butanone 4-phosphate + Formate + H+ | cytosol | 4.1.99.12 | ribB [KPN_03454] | -
RBFSa: Riboflavin synthase | 4-(1-D-Ribitylamino)-5-aminouracil + 3,4-dihydroxy-2-butanone 4-phosphate -> 6,7-Dimethyl-8-(1-D-ribityl)lumazine + 2 H2O + Phosphate | cytosol | 2.5.1.78, 2.5.1.9 | ribC [KPN_02000] | -
RBFSb: Riboflavin synthase | 2 6,7-Dimethyl-8-(1-D-ribityl)lumazine -> 4-(1-D-Ribitylamino)-5-aminouracil + Riboflavin C17H20N4O6 | cytosol | 2.5.1.9 | ribH [KPN_00367] | -
FLVR: Flavin reductase | H+ + NADPH + Riboflavin C17H20N4O6 -> NADP+ + Reduced riboflavin | cytosol | 1.5.1.30, 1.5.1.41 | fre [KPN_04338] or (cysJ [KPN_03119] and cysI [KPN_03118]) | -
FLVRx: Flavin reductase (NAD) | H+ + NADH + Riboflavin C17H20N4O6 -> NAD+ + Reduced riboflavin | cytosol | 1.5.1.36, 1.5.1.41 | fre [KPN_04338] | -
RBFK: Riboflavin kinase | ATP C10H12N5O13P3 + Riboflavin C17H20N4O6 -> ADP C10H12N5O10P2 + FMN C17H19N4O9P + H+ | cytosol | 2.7.1.26 | ribF [KPN_00020] | -
FMNAT: FMN adenylyltransferase | ATP C10H12N5O13P3 + FMN C17H19N4O9P + H+ -> FAD + Diphosphate | cytosol | 2.7.7.2 | ribF [KPN_00020] | -
FMNRx: FMN reductase | FMN C17H19N4O9P + H+ + NADH -> Reduced FMN + NAD+ | cytosol | 1.5.1.-, 1.5.1.36, 1.5.1.39 | fre [KPN_04338] or ssuE [KPN_00973] | -
FMNRx2: FMN reductase | FMN C17H19N4O9P + H+ + NADPH -> Reduced FMN + NADP+ | cytosol | 1.5.1.-, 1.5.1.38, 1.5.1.39 | (cysJ [KPN_03119] and cysI [KPN_03118]) or ssuE [KPN_00973] or fre [KPN_04338] | -
DHBSH: 2,3-dihydroxybenzoylserine hydrolase | 2,3-dihydroxybenzoylserine + H2O -> 2,3-Dihydroxybenzoate + L-Serine | cytosol | - | - | -
DHBD: 2,3-dihydro-2,3-dihydroxybenzoate dehydrogenase | 2,3-Dihydro-2,3-dihydroxybenzoate + NAD+ <-> 2,3-Dihydroxybenzoate + H+ + NADH | cytosol | 1.3.1.28 | entA [KPN_00614] | -
SERASr: (L-seryl)adenylate synthase | ATP C10H12N5O13P3 + H+ + L-Serine <-> Diphosphate + L-seryl-AMP | cytosol | - | entF [KPN_00605] | -
ENTCS: Enterochelin synthase | 3 (2,3-Dihydroxybenzoyl)adenylate + 3 L-seryl-AMP -> 6 AMP C10H12N5O7P + Enterochelin + 9 H+ | cytosol | - | entD [KPN_00601] | -
DHNPA2r: Dihydroneopterin aldolase reversible | Dihydroneopterin -> 6-hydroxymethyl dihydropterin + Glycolaldehyde | cytosol | 4.1.2.25 | ygiG [KPN_03462] | -
HPPK2: 6-hydroxymethyl-dihydropterin pyrophosphokinase | 6-hydroxymethyl dihydropterin + ATP C10H12N5O13P3 -> 6-hydroxymethyl-dihydropterin pyrophosphate + AMP C10H12N5O7P + H+ | cytosol | 2.7.6.3 | folK [KPN_00142] | -
DXYLK: 1-Deoxy-D-xylulose kinase | ATP C10H12N5O13P3 + 1-deoxy-D-xylulose -> ADP C10H12N5O10P2 + 1-deoxy-D-xylulose 5-phosphate + H+ | cytosol | 2.7.1 | xylB [KPN_03928] | -
E4PD: Erythrose 4-phosphate dehydrogenase | D-Erythrose 4-phosphate + H2O + NAD+ <-> 4-Phospho-D-erythronate + 2 H+ + NADH | cytosol | 1.2.1.72 | epd [KPN_03356] | -
PERD: Erythronate 4-phosphate (4per) dehydrogenase | 4-Phospho-D-erythronate + NAD+ <-> H+ + NADH + 2-Oxo-3-hydroxy-4-phosphobutanoate | cytosol | 1.1.1.290 | pdxB [KPN_02710] | -
FADRx: FAD reductase | FAD + H+ + NADH -> FADH2 + NAD+ | cytosol | 1.5.1.36, 1.5.1.37, 1.5.1.45 | fre [KPN_04338] | -
FADRx2: FAD reductase | FAD + H+ + NADPH -> FADH2 + NADP+ | cytosol | 1.5.1.30, 1.5.1.45 | cysJ [KPN_03119] and cysI [KPN_03118] | -
FALDH2: Formaldehyde dehydrogenase | Hydroxymethylglutathione + NAD+ <-> S-Formylglutathione + H+ + NADH | cytosol | 1.1.1, 1.1.1.284 | KPN_01952 | -
SFGTHi: S-Formylglutathione hydralase | S-Formylglutathione + H2O -> Formate + Reduced glutathione + H+ | cytosol | 3.1.2.12 | yeiG [KPN_02592] | -
FE3Ri: Fe(III) reduction | FADH2 + 2 Iron (Fe3+) -> FAD + 2 Fe2+ + 2 H+ | cytosol | - | fre [KPN_04338] | -
GDPDPK: GDP diphosphokinase | ATP C10H12N5O13P3 + GDP C10H12N5O11P2 -> AMP C10H12N5O7P + H+ + Guanosine 3',5'-bis(diphosphate) | cytosol | 2.7.6.5 | spoT [KPN_03998] or relA [KPN_03126] | -
PPGPPDP: Guanosine-3',5'-bis(diphosphate) 3'-diphosphatase | H2O + Guanosine 3',5'-bis(diphosphate) -> GDP C10H12N5O11P2 + Diphosphate | cytosol | 3.1.7.2 | spoT [KPN_03998] | -
GTHRDHpp: Glutathione hydralase (periplasmic) | Reduced glutathione + H2O -> Cys Gly C5H10N2O3S + L-Glutamate | periplasm | 3.4.19, 3.4.19.13 | ggt [KPN_03807] | -
GTPCI: GTP cyclohydrolase I | GTP C10H12N5O14P3 + H2O -> 2-Amino-4-hydroxy-6-(erythro-1,2,3-trihydroxypropyl)dihydropteridine triphosphate + Formate + H+ | cytosol | 3.5.4.16 | folE [KPN_02591] | -
DHPTPE: Dihydroneopterin triphosphate 2'-epimerase | 2-Amino-4-hydroxy-6-(erythro-1,2,3-trihydroxypropyl)dihydropteridine triphosphate <-> Dihydromonapterin-triphosphate | cytosol | 5.1.99. | folX [KPN_02693] | -
DNTPPA: Dihydroneopterin triphosphate pyrophosphatase | 2-Amino-4-hydroxy-6-(erythro-1,2,3-trihydroxypropyl)dihydropteridine triphosphate + H2O -> Dihydroneopterin monophosphate + H+ + Diphosphate | cytosol | 3.6.1.67 | ntpA [KPN_02379] or mutT [KPN_00103] | -
GTPCII2: GTP cyclohydrolase II (25drapp) | GTP C10H12N5O14P3 + 3 H2O -> 2,5-Diamino-6-(ribosylamino)-4-(3H)-pyrimidinone 5'-phosphate + Formate + 2 H+ + Diphosphate | cytosol | 3.5.4.25 | ribA [KPN_01273] | -
DHPPDA2: Diaminohydroxyphosphoribosylaminopryrimidine deaminase (25drapp) | 2,5-Diamino-6-(ribosylamino)-4-(3H)-pyrimidinone 5'-phosphate + H2O + H+ -> 5-Amino-6-(5'-phosphoribosylamino)uracil + Ammonium | cytosol | 3.5.4.26 | ribD [KPN_00366] | -
APRAUR: 5-amino-6-(5-phosphoribosylamino)uracil reductase | 5-Amino-6-(5'-phosphoribosylamino)uracil + H+ + NADPH -> 5-Amino-6-(5'-phosphoribitylamino)uracil + NADP+ | cytosol | 1.1.1.193 | ribD [KPN_00366] | -
GTPDPK: GTP diphosphokinase | ATP C10H12N5O13P3 + GTP C10H12N5O14P3 -> AMP C10H12N5O7P + Guanosine 3'-diphosphate 5'-triphosphate + H+ | cytosol | 2.7.6.5 | relA [KPN_03126] | -
GTPDPDP: Guanosine-5'-triphosphate,3'-diphosphate diphosphatase | Guanosine 3'-diphosphate 5'-triphosphate + H2O -> H+ + Phosphate + Guanosine 3',5'-bis(diphosphate) | cytosol | 3.6.1.11, 3.6.1.40 | gppA [KPN_04280] | -
HETZK: Hydroxyethylthiazole kinase | 4-Methyl-5-(2-hydroxyethyl)-thiazole + ATP C10H12N5O13P3 -> 4-Methyl-5-(2-phosphoethyl)-thiazole + ADP C10H12N5O10P2 + H+ | cytosol | 2.7.1.50 | thiM [KPN_02551] | -
HMPK1: Hydroxymethylpyrimidine kinase (ATP) | 4-Amino-5-hydroxymethyl-2-methylpyrimidine + ATP C10H12N5O13P3 -> 4-Amino-2-methyl-5-phosphomethylpyrimidine + ADP C10H12N5O10P2 + H+ | cytosol | 2.7.1.49 | cysZ [KPN_02760] or thiD [KPN_02550] | -
ICHORS_copy1: Isochorismate synthase | Chorismate <-> Isochorismate | cytosol | 5.4.4.2 | menF [KPN_02663] | -
ICHORT: Isochorismatase | H2O + Isochorismate -> 2,3-Dihydro-2,3-dihydroxybenzoate + Pyruvate | cytosol | 3.3.2.1 | entB [KPN_00613] | -
ICHORS_copy2: Isochorismate synthase | Chorismate -> Isochorismate | cytosol | 5.4.4.2 | entC [KPN_00611] | -
MOHMT: 3-methyl-2-oxobutanoate hydroxymethyltransferase | 3-Methyl-2-oxobutanoate + H2O + 5,10-Methylenetetrahydrofolate -> 2-Dehydropantoate + 5,6,7,8-Tetrahydrofolate | cytosol | 2.1.2.11 | panB [KPN_00141] | -
DPR: 2-dehydropantoate 2-reductase | 2-Dehydropantoate + H+ + NADPH -> NADP+ + (R)-Pantoate | cytosol | 1.1.1.169 | apbA [KPN_00378] or ilvC [KPN_04273] | -
NADDP: NAD diphosphatase | H2O + NAD+ -> AMP C10H12N5O7P + 2 H+ + NMN C11H14N2O8P | cytosol | 3.6.1.22, 3.6.1.9 | nudC [KPN_04378] or ligA [KPN_02758] | -
NMNAT: Nicotinamide-nucleotide adenylyltransferase | ATP C10H12N5O13P3 + H+ + NMN C11H14N2O8P -> NAD+ + Diphosphate | cytosol | 2.7.7.1, 2.7.7.18 | nadD [KPN_00671] or nadR [KPN_04845] | -
NMNN: NMN nucleosidase | H2O + NMN C11H14N2O8P -> H+ + Nicotinamide + Alpha-D-Ribose 5-phosphate | cytosol | 3.2.2.14 | - | -
NNAM: Nicotinamidase | H2O + Nicotinamide -> Nicotinate + Ammonium | cytosol | 3.5.1.19 | pncA [KPN_01202] | -
NADK: NAD kinase | ATP C10H12N5O13P3 + NAD+ -> ADP C10H12N5O10P2 + H+ + NADP+ | cytosol | 2.7.1.23 | ppnK [KPN_02937] | -
NADS1: NAD synthase (nh3) | ATP C10H12N5O13P3 + Deamino-NAD+ + Ammonium -> AMP C10H12N5O7P + H+ + NAD+ + Diphosphate | cytosol | 6.3.1.5, 6.3.5.1 | nadE [KPN_01228] | -
TMK: Thiamine kinase | ATP C10H12N5O13P3 + Thiamin -> ADP C10H12N5O10P2 + H+ + Thiamin monophosphate | cytosol | 2.7.1.89 | ycfN [KPN_01103] | -

Genes: cof, ymfB, thrC, pfs, cobU, acpS, pabC, pabB, pabA, cobS, ltaE, glyA, bioA, ubiE, thiC, bioF, ribD, panD, nadB, bisC, bioB, btuR, ispE, ubiC, hemF, hemN, yggW, ribB, bioD, entA, ydgB, folC, menA, ygiG, folX, ispA, ispH, ubiG, ntpA, mutT, coaE, apbA, ilvC, ispC, dxs, xylB, epd, entD, fre, cysJ, cysI, KPN_01952, ribF, ssuE, hemL, spoT, relA, gshA, hemA, gltX, gor, ggt, gshB, folE, ribA, gppA, ubiA, cyoE, thiM, hemC, cysZ, thiD, folK, menF, entC, entB, idi, ispG, ispF, ispD, panB, nudC, ligA, ppnK, nadE, pncB, nadD, nadR, pncA, cobT, nadC, menB, ispB, serC, ubiF, ubiH, ubiD, ubiB, menD, panC, pdxH, pdxJ, pdxA, pdxB, coaA, hemB, dfp, hemG, coaD, pdxK, pdxY, nadA, ribC, ribH, phpB, entF, yeiG, cysG, menE, menC, thiL, thiI, iscS, thiS, thiH, thiF, thiG, ycfN, thiE, uppS, hemX, hemD, hemE